One subsystem of iRC1080_updated (Total-RD/BioModTool), a genome-scale metabolic model of an organism or community that the file does not name: 4 reactions and 5 genes.

- H+ + Nicotinamide adenine dinucleotide - reduced + Oxaloacetate <=> L-Malate + Nicotinamide adenine dinucleotide in the flagellum. malate dehydrogenase, flagellar (EC 1.1.1.299, 1.1.1.37), encoded by CRv4_Au5.s12.g2758.t1.
- H+ + Nicotinamide adenine dinucleotide - reduced + Oxaloacetate <=> L-Malate + Nicotinamide adenine dinucleotide in the chloroplast. malate dehydrogenase, chloroplast (EC 1.1.1.299, 1.1.1.37), encoded by CRv4_Au5.s3.g11041.t1 or CRv4_Au5.s9.g15688.t1.
- H+ + Nicotinamide adenine dinucleotide - reduced + Oxaloacetate <=> L-Malate + Nicotinamide adenine dinucleotide in the mitochondria. malate dehydrogenase, mitochondrial (EC 1.1.1.299, 1.1.1.37), encoded by CRv4_Au5.s2.g9718.t1.
- H+ + Nicotinamide adenine dinucleotide - reduced + Oxaloacetate <=> L-Malate + Nicotinamide adenine dinucleotide in the glyoxysome. malate dehydrogenase (NAD), encoded by CRv4_Au5.s10.g117.t1.

Subsystem: TCA cycle;Carbon fixation;CO2 fixation